Organism: Bos taurus
Category: Metabolic
Propagated by homology from PW034597

## Steps
1. NADH + Dihydroxyacetone phosphate + Hydrogen Ion => NAD + Glycerol 3-phosphate; catalyst: Glycerol-3-phosphate dehydrogenase [NAD(+)], cytoplasmic (GPD1)
2. Eicosanoyl-CoA + Glycerol 3-phosphate => Coenzyme A + LPA(20:0/0:0); catalyst: Dihydroxyacetone phosphate acyltransferase (GNPAT)
3. Transport: LPA(20:0/0:0) [Mitochondrial Outer Membrane] => LPA(20:0/0:0) [Endoplasmic Reticulum Membrane]
4. LPA(20:0/0:0) + Palmityl-CoA => Coenzyme A + PA(20:0/16:0); catalyst: 1-acyl-sn-glycerol-3-phosphate acyltransferase alpha (AGPAT1)
5. Water + PA(20:0/16:0) => DG(20:0/16:0/0:0) + Phosphate; catalyst: Lipin 1 (LPIN1)
6. DG(20:0/16:0/0:0) + Anteisoheptadecanoyl-CoA => Coenzyme A + TG(20:0/16:0/a-17:0); catalyst: Diacylglycerol O-acyltransferase 1 (DGAT1)

## Linked pathways
Glycolysis via Dihydroxyacetone phosphate

## Proteins
Glycerol-3-phosphate dehydrogenase [NAD(+)], cytoplasmic (GPD1, Q5EA88); Dihydroxyacetone phosphate acyltransferase (GNPAT, A4IF87); Lipin 1 (LPIN1, E1BPE8); Diacylglycerol O-acyltransferase 1 (DGAT1, Q8MK44); 1-acyl-sn-glycerol-3-phosphate acyltransferase alpha (AGPAT1, Q95JH2)

## Metabolites
Anteisoheptadecanoyl-CoA; Coenzyme A; DG(20:0/16:0/0:0); Dihydroxyacetone phosphate; Eicosanoyl-CoA; Glycerol 3-phosphate; Hydrogen Ion; LPA(20:0/0:0); NAD; NADH; PA(20:0/16:0); Palmityl-CoA; Phosphate; TG(20:0/16:0/a-17:0); Water

## Description
A triglyceride (TG, triacylglycerol, TAG, or triacylglyceride) is an ester derived from glycerol and three fatty acids. Triglycerides are the main constituents of body fat in humans and other animals, as well as vegetable fat. They are also present in the blood to enable the bidirectional transference of adipose fat and blood glucose from the liver, and are a major component of human skin oils (Wikipedia). De novo biosynthesis of triglycerides is also known as the phosphatidic acid pathway, and it is mainly associated with the liver and adipose tissue. All membrane-localized enzymes are coloured dark green in the image. First, dihydroxyacetone phosphate (or glycerone phosphate) from glycolysis is used by the cytosolic enzyme glycerol-3-phosphate dehydrogenase [NAD(+)] to synthesize sn-glycerol 3-phosphate. Second, the mitochondrial outer membrane enzyme glycerol-3-phosphate acyltransferase esterifies an acyl-group to the sn-1 position of sn-glycerol 3-phosphate to form 1-acyl-sn-glycerol 3-phosphate (lysophosphatidic acid or LPA). The next three steps are localized to the endoplasmic reticulum membrane. The enzyme 1-acyl-sn-glycerol-3-phosphate acyltransferase converts LPA into phosphatidic acid (1,2-diacyl-sn-glycerol 3-phosphate) by esterifying an acyl-group to the sn-2 position of the glycerol backbone. Next, magnesium-dependent phosphatidate phosphatase catalyzes the conversion of phosphatidic acid into diacylglycerol. Last, the enzyme diacylglycerol O-acyltransferase synthesizes triacylglycerol from diacylglycerol and a fatty acyl-CoA.

## References
PMID 8944226

Pathway: De Novo Triacylglycerol Biosynthesis TG(20:0/16:0/a-17:0) (SMP0109155, PW110198)